Methylobacterium_sp__Leaf85_SEED_model (roschlec/phdproject): Carotenoid biosynthesis
Organism: Methylobacterium sp. Leaf85
5 reactions and 8 genes.
The model file names no subsystems; reactions are grouped by the subsystem or pathway that their identifiers have in BiGG, VMH, KEGG or MetaCyc, so a group may be only a fragment of its pathway.

reaction | equation | compartment | EC | gene rule | PMID
Geranylgeranyl diphosphate geranylgeranyl diphosphate geranylgeranyltransferase | 2 Geranylgeranyl diphosphate -> PPi + H+ + Prephytoene diphosphate | cytosol_0 | 2.5.1.32, 2.5.1.99 | fig|1736241.4.peg.3018 or fig|1736241.4.peg.4483 or fig|1736241.4.peg.3019 or fig|1736241.4.peg.4075 | -
prephytoene diphosphate geranylgeranyl diphosphate geranylgeranyltransferase | Prephytoene diphosphate -> PPi + H+ + 15-cis-Phytoene | cytosol_0 | 2.5.1.32 | fig|1736241.4.peg.3018 or fig|1736241.4.peg.4483 or fig|1736241.4.peg.3019 or fig|1736241.4.peg.4075 | -
prephytoene diphosphate geranylgeranyl diphosphate geranylgeranyltransferase | Prephytoene diphosphate -> PPi + H+ + Phytoene | cytosol_0 | 2.5.1.32 | fig|1736241.4.peg.3019 or fig|1736241.4.peg.4075 or fig|1736241.4.peg.3018 or fig|1736241.4.peg.4483 | -
violaxanthin-neoxanthin isomerase (epoxide-opening) | Violaxanthin <-> Neoxanthin | cytosol_0 | 5.3.99.9 | fig|1736241.4.peg.1505 or fig|1736241.4.peg.881 or fig|1736241.4.peg.2474 or fig|1736241.4.peg.4214 | -
violaxanthin neoxanthin isomerase epoxide opening | 9'-cis-Neoxanthin <-> 9-cis-Violaxanthin | cytosol_0 | 5.3.99.9 | fig|1736241.4.peg.1505 or fig|1736241.4.peg.881 or fig|1736241.4.peg.2474 or fig|1736241.4.peg.4214 | -

Genes: fig|1736241.4.peg.3018, fig|1736241.4.peg.4483, fig|1736241.4.peg.3019, fig|1736241.4.peg.4075, fig|1736241.4.peg.1505, fig|1736241.4.peg.881, fig|1736241.4.peg.2474, fig|1736241.4.peg.4214